AGORA2 Staphylococcus aureus subsp aureus 21178: Phenylalanine metabolism
Organism: Staphylococcus aureus subsp aureus 21178
11 reactions and 11 genes.

1. 3-deoxy-D-arabino-heptulosonate 7-phosphate synthetase, EC 4.1.2.15
   D-Erythrose 4-phosphate + H2O + Phosphoenolpyruvate => 2-Dehydro-3-deoxy-D-arabino-heptonate 7-phosphate + phosphate  (cytosol)
   Genes: unknown gene and SA21178_RS17060 and unknown gene

2. 3-dehydroquinate synthase, EC 4.2.3.4
   2-Dehydro-3-deoxy-D-arabino-heptonate 7-phosphate => 3-Dehydroquinate + phosphate  (cytosol)
   Genes: SA21178_RS04600

3. 3-dehydroquinate dehydratase, irreversible, EC 4.2.1.10
   3-Dehydroquinate => 3-Dehydroshikimate + H2O  (cytosol)
   Genes: SA21178_RS14755

4. shikimate dehydrogenase, EC 1.1.1.25
   3-Dehydroshikimate + H+ + NADPH <=> NADP+ + Shikimate  (cytosol)
   Genes: SA21178_RS04350

5. shikimate kinase, EC 2.7.1.71
   ATP + Shikimate => ADP + H+ + Shikimate 5-phosphate  (cytosol)
   Genes: 904724.3.347_1.peg

6. 3-phosphoshikimate 1-carboxyvinyltransferase, EC 2.5.1.19
   Phosphoenolpyruvate + Shikimate 5-phosphate <=> 5-O-(1-Carboxyvinyl)-3-phosphoshikimate + phosphate  (cytosol)
   Genes: 904724.3.164_6.peg

7. chorismate synthase, EC 4.2.3.5
   5-O-(1-Carboxyvinyl)-3-phosphoshikimate => chorismate + phosphate  (cytosol)
   Genes: 904724.3.162_9.peg

8. chorismate mutase, EC 5.4.99.5
   chorismate => Prephenate  (cytosol)
   Genes: 904724.3.2510_10.peg

9. L-arogenate:2-oxoglutarate aminotransferase, EC 2.6.1.57
   L-Arogenate + Oxaloacetate <=> L-aspartate + Prephenate  (cytosol)
   Genes: 904724.3.1623_17.peg or 904724.3.1708_21.peg

10. prephenate dehydratase, EC 4.2.1.51
   H+ + Prephenate => CO2 + H2O + keto-phenylpyruvate  (cytosol)
   Genes: 904724.3.799_13.peg

11. Phenylalanine Transaminase, EC 2.6.1.1, 2.6.1.42, 2.6.1.5, 2.6.1.57, 2.6.1.58, 2.6.1.9
   2-Oxoglutarate + L-phenylalanine <=> L-glutamate + keto-phenylpyruvate  (cytosol)
   Genes: 904724.3.1623_17.peg or 904724.3.1708_21.peg